Butanoate metabolism in Streptococcus agalactiae GB00887
Subsystem of AGORA2 Streptococcus agalactiae GB00887, a genome-scale metabolic model of Streptococcus agalactiae GB00887, version 2.01. It holds 5 reactions and 10 genes.

reaction | equation | compartment | EC | gene rule | PMID
acetolactate decarboxylase | (S)-2-Acetolactate + H+ → (R)-Acetoin + CO2 | cytosol | 4.1.1.5 | WP_000005484.1 or SAG0345_RS119885 | -
acetoin dehydrogenase complex | (R)-Acetoin + CoA + NAD+ ⇌ Acetaldehyde + Acetyl-CoA + H+ + NADH | cytosol | 2.3.1.190 | SAG0345_RS117835 and SAG0345_RS117830 and SAG0345_RS117840 and SAG0345_RS117845 | -
R R butanediol dehydrogenase | R R 2 3 Butanediol + NAD+ ⇌ (R)-Acetoin + H+ + NADH | cytosol | 1.1.1.4 | SAG0345_RS112650 | -
acetoacetyl-CoA reductase reversible | Acetoacetyl-CoA + H+ + NADPH → (S)-3-hydroxybutanoyl-CoA(4-) + NADP+ | cytosol | - | (WP_000153119.1 or SAG0345_RS114040) or (SAG0345_RS114040 or WP_000153119.1) | -
succinate-semialdehyde dehydrogenase (NAD), reversible | H2O + NAD+ + Succinic semialdehyde ⇌ 2 H+ + NADH + Succinate | cytosol | 1.2.1.16, 1.2.1.24 | SAG0345_RS117455 | -